One subsystem of AGORA2 Lactobacillus crispatus JV V01, a genome-scale metabolic model of Lactobacillus crispatus JV V01, version 2.01: 11 reactions and 11 genes.
Reactions are grouped by the subsystem they have in other AGORA2 strains.

1. 1-Pyrroline-4-hydroxy-2-carboxylate aminohydrolase (decyclizing), EC 3.5.4.22
   1-Pyrroline-4-hydroxy-2-carboxylate + H2O + H+ ⇌ 2,5-Dioxopentanoate + Ammonium  (cytoplasm)
   Genes: HMPREF0506_RS03350

2. 5-deoxyadenosine nuclosidase
   5-Deoxyadenosine + H2O → 5-deoxyribose + Adenine  (cytoplasm)

3. Arginine deiminase, EC 3.5.3.6
   L-arginine + H2O → L-citrulline + Ammonium  (cytoplasm)
   Genes: WP_005719240.1 or HMPREF0506_RS03860 or HMPREF0506_RS03860 or WP_005719240.1

4. Creatinine iminohydrolase
   creatinine + H2O + H+ ⇌ N-Methylhydantoin + Ammonium  (cytoplasm)
   Genes: HMPREF0506_RS03340

5. L-Erythro-4-Hydroxyglutamate:2-Oxoglutarate Aminotransferase, EC 2.6.1.1
   2-Oxoglutarate + erythro-4-hydroxy-L-glutamate(1-) → 4-hydroxy-2-oxoglutarate(2-) + L-glutamate  (cytoplasm)
   Genes: HMPREF0506_RS02200 or WP_005720905.1

6. 2-dehydro-3-deoxy-phosphogluconate aldolase, EC 4.1.2.14
   4-hydroxy-2-oxoglutarate(2-) ⇌ glyoxylate + Pyruvate  (cytoplasm)
   Genes: (HMPREF0506_RS00125 and HMPREF0506_RS00125) or HMPREF0506_RS00125

7. ornithine transacetylase, EC 2.3.1.35
   N(2)-acetyl-L-ornithine + L-glutamate ⇌ N-acetyl-L-glutamate(2-) + Ornithine  (cytoplasm)
   Genes: 491076.4.743_17.peg

8. gamma-glutamyl-gamma aminobutyric acid dehydrogenase, EC 1.2.1.-
   gamma-glutamyl-gamma-butyraldehyde + H2O + NADP+ ⇌ gamma-glutamyl-gamma aminobutyric acid + 2 H+ + NADPH  (cytoplasm)
   Genes: WP_005718906.1 or HMPREF0506_RS02780

9. Gamma-glutamyl-gamma aminobutyric acid dehydrogenase, NAD, EC 1.2.1.-
   gamma-glutamyl-gamma-butyraldehyde + H2O + NAD+ ⇌ gamma-glutamyl-gamma aminobutyric acid + 2 H+ + NADH  (cytoplasm)
   Genes: WP_005718906.1 or HMPREF0506_RS02780

10. methylthioadenosine nucleosidase, EC 3.2.2.16
   5-Methylthioadenosine + H2O → 5-Methylthio-D-ribose + Adenine  (cytoplasm)
   Genes: HMPREF0506_RS02585 and HMPREF0506_RS02585

11. Succinylarginine dihydrolase, EC 2.6.1.69
   2 H2O + 2 H+ + N2-Succinyl-L-arginine → CO2 + 2 Ammonium + N2-Succinyl-L-ornithine  (cytoplasm)
   Genes: WP_005719240.1 or HMPREF0506_RS03860

Subsystem: Arginine and proline metabolism